Pathway: Purine metabolism - Psychrobacillus sp. L3
KEGG pathway psyl00230
Organism: Psychrobacillus sp. L3 (Prokaryotes > Bacteria > Bacilli > Psychrobacillus)
Projected from a reference pathway through KEGG orthologs, so not all of it need apply to this organism.
Only part of this genome's gene assignments is listed here.
Class: Metabolism > Nucleotide metabolism

Reactions:
  5'-Phosphoribosyl-N-formylglycinamide => 2-(Formamido)-N1-(5'-phosphoribosyl)acetamidine. ATP + 5'-Phosphoribosyl-N-formylglycinamide + L-Glutamine + H2O <=> ADP + Orthophosphate + 2-(Formamido)-N1-(5'-phosphoribosyl)acetamidine + L-Glutamate (R04463, EC 6.3.5.3). Catalysed by phosphoribosylformylglycinamidine synthase subunit PurS: purS (ACEPXD_16135); phosphoribosylformylglycinamidine synthase subunit PurL: purL (ACEPXD_16125).
  2-(Formamido)-N1-(5'-phosphoribosyl)acetamidine => Aminoimidazole ribotide. ATP + 2-(Formamido)-N1-(5'-phosphoribosyl)acetamidine <=> ADP + Orthophosphate + Aminoimidazole ribotide (R04208, EC 6.3.3.1). Catalysed by phosphoribosylformylglycinamidine cyclo-ligase: purM (ACEPXD_16115).
  1-(5'-Phosphoribosyl)-5-amino-4-(N-succinocarboxamide)-imidazole <=> 1-(5'-Phosphoribosyl)-5-amino-4-imidazolecarboxamide. 1-(5'-Phosphoribosyl)-5-amino-4-(N-succinocarboxamide)-imidazole <=> Fumarate + 1-(5'-Phosphoribosyl)-5-amino-4-imidazolecarboxamide (R04559, EC 4.3.2.2). Catalysed by adenylosuccinate lyase: purB (ACEPXD_16145).
  N6-(1,2-Dicarboxyethyl)-AMP => AMP. N6-(1,2-Dicarboxyethyl)-AMP <=> Fumarate + AMP (R01083, EC 4.3.2.2). Catalysed by adenylosuccinate lyase: purB.
  Xanthosine 5'-phosphate => GMP. ATP + Xanthosine 5'-phosphate + Ammonia <=> AMP + Diphosphate + GMP (R01230, EC 6.3.5.2). Catalysed by GMP synthase (glutamine-hydrolysing): guaA (ACEPXD_16190).
  Xanthosine 5'-phosphate => GMP. ATP + Xanthosine 5'-phosphate + L-Glutamine + H2O <=> AMP + Diphosphate + GMP + L-Glutamate (R01231, EC 6.3.5.2). Catalysed by GMP synthase (glutamine-hydrolysing): guaA.
  Hypoxanthine => IMP. IMP + Diphosphate <=> Hypoxanthine + 5-Phospho-alpha-D-ribose 1-diphosphate (R01132, EC 2.4.2.8). Catalysed by hypoxanthine phosphoribosyltransferase: hpt (ACEPXD_00395).
  Xanthine => Xanthosine 5'-phosphate. Xanthosine 5'-phosphate + Diphosphate <=> Xanthine + 5-Phospho-alpha-D-ribose 1-diphosphate (R02142, EC 2.4.2.8). Catalysed by hypoxanthine phosphoribosyltransferase: hpt.
  Urea => HCO3- + Ammonia. Urea + 2 H2O <=> HCO3- + 2 Ammonia (R13420, EC 3.5.1.5). Catalysed by urease subunit alpha: ureC (ACEPXD_16800).
  GMP => IMP. IMP + Ammonia + NADP+ <=> GMP + NADPH + H+ (R01134, EC 1.7.1.7). Catalysed by GMP reductase: guaC (ACEPXD_04220).
  Guanine => GMP. GMP + Diphosphate <=> Guanine + 5-Phospho-alpha-D-ribose 1-diphosphate (R01229, EC 2.4.2.8). Catalysed by hypoxanthine phosphoribosyltransferase: hpt.
  N6-Succino-2-amino-2'-deoxyadenylate => dZMP. N6-Succino-2-amino-2'-deoxyadenylate <=> dZMP + Fumarate (R12851, EC 4.3.2.2). Catalysed by adenylosuccinate lyase: purB.

Modules complete in this genome:
  De novo purine biosynthesis, PRPP + glutamine => IMP (M00048)
